# Pentose and glucuronate interconversions - Geobacter sulfurreducens KN400
KEGG pathway gsk00040
Organism: Geobacter sulfurreducens KN400 (Prokaryotes > Bacteria > Thermodesulfobacteriota > Geobacter)
The steps and any description are KEGG's general ones. This genome's genes are matched to them by orthology.
Class: Metabolism > Carbohydrate metabolism

Reactions
UDP-glucose <=> UDP-glucuronate. UDP-glucose + H2O + 2 NAD+ <=> UDP-glucuronate + 2 NADH + 2 H+ (R00286, EC 1.1.1.22). Catalysed by UDPglucose 6-dehydrogenase: ugd (KN400_1839).
D-Glucose 1-phosphate => UDP-glucose. UTP + D-Glucose 1-phosphate <=> Diphosphate + UDP-glucose (R00289, EC 2.7.7.9). Catalysed by UTP--glucose-1-phosphate uridylyltransferase: galU (KN400_0840).
D-Ribulose 5-phosphate <=> D-Xylulose 5-phosphate (R01529, EC 5.1.3.1). Catalysed by ribulose-phosphate 3-epimerase: rpe (KN400_3318).
